Lactobacillus_reuteri_MM4_1A_ (opencobra/cobratoolbox): Pyrimidine catabolism
Organism: Limosilactobacillus reuteri MM4-1A
13 reactions and 6 genes.

reaction | equation | compartment | EC | gene rule | PMID
Cytosine deaminase | H2O + H+ + cytosine → Ammonium + uracil | cytosol | 3.5.4.1 | 548485.3.peg.1831 | -
dihydrouracil dehydrogenase (NADP) | NADP+ + 5,6-dihydrouracil ⇌ H+ + NADPH + uracil | cytosol | 1.3.1.2 | 548485.3.peg.1559 | -
pyrimidine-nucleoside phosphorylase (uracil) | phosphate + Uridine ⇌ uracil + alpha-D-Ribose 1-phosphate | cytosol | 2.4.2.2, 2.4.2.3 | 548485.3.peg.36 | -
pyrimidine nucleoside phosphorylase cytosine | cytosine + alpha-D-Ribose 1-phosphate ⇌ phosphate + Cytidine | cytosol | - | 548485.3.peg.36 | -
dCMP deaminase | H2O + H+ + dCMP ⇌ Ammonium + dUMP | cytosol | 3.5.4.12 | 548485.3.peg.1038 | -
5'-nucleotidase (dUMP) | H2O + dUMP → phosphate + Deoxyuridine | cytosol | 3.1.3.5, 3.1.3.89 | 548485.3.peg.964 | -
dihydrothymin dehydrogenase (NADP) | NADP+ + 5,6-dihydrothymine ⇌ H+ + NADPH + Thymine | cytosol | 1.3.1.2 | 548485.3.peg.1559 | -
dUTP diphosphatase | H2O + dUTP → H+ + Diphosphate + dUMP | cytosol | 3.6.1.-, 3.6.1.23, 3.6.1.9 | 548485.3.peg.1716 | -
5-Methylcytosine aminohydrolase | H2O + H+ + 5-Methylcytosine → Ammonium + Thymine | cytosol | - | 548485.3.peg.1831 | -
5'-nucleotidase (UMP) | H2O + UMP → phosphate + Uridine | cytosol | 3.1.3.5 | 548485.3.peg.964 | -
5'-nucleotidase (dCMP) | H2O + dCMP → phosphate + Deoxycytidine | cytosol | 3.1.3.5, 3.1.3.89 | 548485.3.peg.964 | -
5'-nucleotidase (CMP) | H2O + CMP → phosphate + Cytidine | cytosol | 3.1.3.5, 3.1.3.91 | 548485.3.peg.964 | -
5'-nucleotidase (dTMP) | H2O + dTMP → phosphate + Thymidine | cytosol | 3.1.3.35, 3.1.3.5, 3.1.3.89 | 548485.3.peg.964 | -

Genes: 548485.3.peg.1831, 548485.3.peg.1038, 548485.3.peg.1559, 548485.3.peg.1716, 548485.3.peg.964, 548485.3.peg.36